One subsystem of Path2Models BMID000000140754, a genome-scale metabolic model of Leuconostoc citreum (strain KM20): 11 reactions and 11 genes.
The model assigns no subsystems; reactions are grouped by the KEGG pathway of their KEGG reaction, so a group may be only a fragment of its pathway. Arrows are two-way because the pipeline did not curate directions.

reaction | equation | compartment | EC | gene rule | PMID
Acetyl-CoA:acetyl-CoA C-acetyltransferase | CoA + acetoacetyl-CoA(4-) <=> 2 acetyl-CoA(4-) | intracellular | 2.3.1.16, 2.3.1.9 | LCK_01703 | -
acetyl-CoA:oxaloacetate C-acetyltransferase (thioester-hydrolysing) | H2O + acetyl-CoA(4-) + oxaloacetate <=> H(+) + CoA + citrate | intracellular | 2.3.3.1, 2.3.3.3, 4.1.3.7 | LCK_00108 or LCK_00109 or LCK_00110 | -
citrate hydro-lyase (cis-aconitate-forming) | H2O + cis-aconitate(3-) <=> citrate | intracellular | 4.2.1.3, 4.2.1.4 | - | -
L-Glutamate:ammonia ligase (ADP-forming) | H(+) + L-glutamine zwitterion + ADP + phosphate <=> NH4(+) + ATP + L-glutamate | intracellular | 6.3.1.2 | LCK_01125 or MetaCyc_GHNF_1148_MONOMER | -
glycine synthase | glycine + (6S)-5,6,7,8-tetrahydrofolate + NAD(+) <=> NADH(2-) + CO(2) + NH4(+) + (6R)-5,10-methylenetetrahydrofolate | intracellular | 1.4.4.2, 1.8.1.4, 2.1.2.10 | MetaCyc_GHNF_448_MONOMER | -
Formate:NAD+ oxidoreductase | formate + NAD(+) <=> NADH(2-) + CO(2) | intracellular | 1.2.1.2 | - | -
(S)-malate:NAD+ oxidoreductase | H(+) + NADH(2-) + oxaloacetate <=> NAD(+) + (S)-malate | intracellular | 1.1.1.299, 1.1.1.37, 1.1.1.38 | - | -
5,10-Methylenetetrahydrofolate:glycine hydroxymethyltransferase | (6R)-5,10-methylenetetrahydrofolate + H2O + glycine <=> L-serine + (6S)-5,6,7,8-tetrahydrofolate | intracellular | 2.1.2.1 | LCK_00725 or MetaCyc_GHNF_1257_MONOMER or MetaCyc_GHNF_749_MONOMER | -
L-Serine:glyoxylate aminotransferase | L-serine + glyoxylate <=> glycine + 3-hydroxypyruvate | intracellular | 2.6.1.45 | LCK_00725 | -
10-Formyltetrahydrofolate amidohydrolase | H2O + 10-formyltetrahydrofolate(2-) <=> H(+) + formate + (6S)-5,6,7,8-tetrahydrofolate | intracellular | 3.5.1.10 | - | -
(3R)-3-Hydroxybutanoyl-CoA hydro-lyase | H2O + crotonoyl-CoA(4-) <=> (R)-3-hydroxybutanoyl-CoA(4-) | intracellular | 1.1.1.36, 4.2.1.55 | MetaCyc_GHNF_1768_MONOMER | -

Genes: LCK_01703, LCK_01125, MetaCyc_GHNF_1148_MONOMER, LCK_00725, MetaCyc_GHNF_1257_MONOMER, MetaCyc_GHNF_749_MONOMER, LCK_00108, LCK_00109, LCK_00110, MetaCyc_GHNF_1768_MONOMER, MetaCyc_GHNF_448_MONOMER

Subsystem: Glyoxylate and dicarboxylate metabolism